A KEGG organism pathway
Organism: Pseudomonas sp. MRSN12121 (Prokaryotes > Bacteria > other Gammaproteobacteria > Pseudomonas)
Projected from a reference pathway through KEGG orthologs, so not all of it need apply to this organism.

Reactions:
- 2-Fluorobenzoate => 2-Fluorocyclohexadiene-cis,cis-1,2-diol-1-carboxylate. 2-Fluorobenzoate + NADH + H+ + Oxygen <=> 2-Fluorocyclohexadiene-cis,cis-1,2-diol-1-carboxylate + NAD+ (R08100, EC 1.14.12.10). Catalysed by benzoate/toluate 1,2-dioxygenase subunit alpha: TO66_21105; benzoate/toluate 1,2-dioxygenase subunit beta: TO66_21100; benzoate/toluate 1,2-dioxygenase reductase component: TO66_21095.
- 2-Fluorobenzoate => 6-Fluorocyclohexadiene-cis,cis-1,2-diol-1-carboxylate. 2-Fluorobenzoate + NADH + H+ + Oxygen <=> 6-Fluorocyclohexadiene-cis,cis-1,2-diol-1-carboxylate + NAD+ (R08101, EC 1.14.12.10). Catalysed by benzoate/toluate 1,2-dioxygenase subunit alpha: TO66_21105; benzoate/toluate 1,2-dioxygenase subunit beta: TO66_21100; benzoate/toluate 1,2-dioxygenase reductase component: TO66_21095.
- 3-Fluorocatechol => 2-Fluoro-cis,cis-muconate. 3-Fluorocatechol + Oxygen <=> 2-Fluoro-cis,cis-muconate (R08114, EC 1.13.11.1). Catalysed by catechol 1,2-dioxygenase: TO66_21115.
- 4-Fluorocatechol => 3-Fluoro-cis,cis-muconate. 4-Fluorocatechol + Oxygen <=> 3-Fluoro-cis,cis-muconate (R08115, EC 1.13.11.1). Catalysed by catechol 1,2-dioxygenase: TO66_21115.
- 3-Fluoro-cis,cis-muconate <=> 4-Fluoromuconolactone (R08116, EC 5.5.1.1). Catalysed by muconate cycloisomerase: TO66_21125.
- 3-Fluorobenzoate => 3-Fluorocyclohexadiene-cis,cis-1,2-diol-1-carboxylate. 3-Fluorobenzoate + NADH + Oxygen + H+ <=> 3-Fluorocyclohexadiene-cis,cis-1,2-diol-1-carboxylate + NAD+ (R08108, EC 1.14.12.10). Catalysed by benzoate/toluate 1,2-dioxygenase subunit alpha: TO66_21105; benzoate/toluate 1,2-dioxygenase subunit beta: TO66_21100; benzoate/toluate 1,2-dioxygenase reductase component: TO66_21095.
- 3-Fluorocyclohexadiene-cis,cis-1,2-diol-1-carboxylate => 3-Fluorocatechol. 3-Fluorocyclohexadiene-cis,cis-1,2-diol-1-carboxylate + NAD+ <=> 3-Fluorocatechol + NADH + CO2 + H+ (R08111, EC 1.3.1.25). Catalysed by dihydroxycyclohexadiene carboxylate dehydrogenase: benD (TO66_21090).
- 3-Fluorobenzoate => 5-Fluorocyclohexadiene-cis,cis-1,2-diol-1-carboxylate. 3-Fluorobenzoate + NADH + H+ + Oxygen <=> 5-Fluorocyclohexadiene-cis,cis-1,2-diol-1-carboxylate + NAD+ (R08109, EC 1.14.12.10). Catalysed by benzoate/toluate 1,2-dioxygenase subunit alpha: TO66_21105; benzoate/toluate 1,2-dioxygenase subunit beta: TO66_21100; benzoate/toluate 1,2-dioxygenase reductase component: TO66_21095.
- 5-Fluorocyclohexadiene-cis,cis-1,2-diol-1-carboxylate => 4-Fluorocatechol. 5-Fluorocyclohexadiene-cis,cis-1,2-diol-1-carboxylate + NAD+ <=> 4-Fluorocatechol + NADH + CO2 + H+ (R08112, EC 1.3.1.25). Catalysed by dihydroxycyclohexadiene carboxylate dehydrogenase: benD.
- 4-Fluorobenzoate => 4-Fluorocyclohexadiene-cis,cis-1,2-diol-1-carboxylate. 4-Fluorobenzoate + NADH + H+ + Oxygen <=> 4-Fluorocyclohexadiene-cis,cis-1,2-diol-1-carboxylate + NAD+ (R08110, EC 1.14.12.10). Catalysed by benzoate/toluate 1,2-dioxygenase subunit alpha: TO66_21105; benzoate/toluate 1,2-dioxygenase subunit beta: TO66_21100; benzoate/toluate 1,2-dioxygenase reductase component: TO66_21095.
- 4-Fluorocyclohexadiene-cis,cis-1,2-diol-1-carboxylate => 4-Fluorocatechol. 4-Fluorocyclohexadiene-cis,cis-1,2-diol-1-carboxylate + NAD+ <=> 4-Fluorocatechol + NADH + CO2 + H+ (R08113, EC 1.3.1.25). Catalysed by dihydroxycyclohexadiene carboxylate dehydrogenase: benD.

This pathway is Fluorobenzoate degradation - Pseudomonas sp. MRSN12121.
KEGG pathway psem00364
Class: Metabolism > Xenobiotics biodegradation and metabolism
